AGORA2 Acinetobacter baumannii NIPH 60: Pyruvate metabolism
Organism: Acinetobacter baumannii NIPH 60
18 reactions and 25 genes.

1. aldehyde dehydrogenase (aminoacetaldehyde, nad[c]) (AACGLYDH), EC 1.2.1.3
   Aminoacetaldehyde + H2O + NAD+ <-> Glycine + 2 H+ + NADH  (cytosol)
   Genes: F961_RS09835 or F961_RS16725 or F961_RS20155 or F961_RS17560 or F961_RS10030 or F961_RS11655
   MetaNetX MNXR27865

2. acetate kinase (ACKr), EC 2.7.2.1
   Acetate + ATP <-> Acetyl phosphate + ADP  (cytosol)
   Genes: F961_RS19985
   MetaNetX MNXR390

3. phosphotransacetylase (PTAr), EC 2.3.1.8
   Acetyl-CoA + phosphate <-> Acetyl phosphate + CoA  (cytosol)
   Genes: F961_RS19990
   MetaNetX MNXR4502

4. 2-Oxogluterate synthase (AKGS), EC 1.2.4.2, 1.8.1.4, 2.3.1.61
   CO2 + NADH + Succinyl-CoA -> 2-Oxoglutarate + CoA + NAD+  (cytosol)
   Genes: F961_RS06160 or F961_RS06170 or F961_RS06165
   MetaNetX MNXR595

5. alcohol dehydrogenase (glycerol) (ALCD19), EC 1.1.1.1
   D-Glyceraldehyde + H+ + NADH <-> Glycerol + NAD+  (cytosol)
   Genes: F961_RS08660 or F961_RS11670 or F961_RS11945 or F961_RS06090 or F961_RS13220
   MetaNetX MNXR68334

6. L-Lactate dehydrogenase, irreversible (L_LACD)
   2 Ferricytochrome c + L-lactate -> 2 Ferrocytochrome C + 2 H+ + Pyruvate  (cytosol)
   Genes: F961_RS22570

7. D-Lactate Dehydrogenase (LDH_D), EC 1.1.1.28
   D-lactate + NAD+ <-> H+ + NADH + Pyruvate  (cytosol)
   Genes: F961_RS22565
   Rhea 16372; KEGG R00704; MetaNetX MNXR101037

8. pyruvate decarboxylase (PYRDC), EC 4.1.1.1
   H+ + Pyruvate -> Acetaldehyde + CO2  (cytosol)
   Genes: F961_RS09845
   MetaNetX MNXR4550

9. acetaldehyde dehydrogenase (acetylating) (ACALD), EC 1.2.1.10
   Acetaldehyde + CoA + NAD+ <-> Acetyl-CoA + H+ + NADH  (cytosol)
   MetaNetX MNXR353

10. Acetyl-CoA:carbon-dioxide ligase (ADP-forming) (ACCOACL), EC 6.4.1.2
   Acetyl-CoA + Carboxybiotin-carboxyl-carrier protein -> Holocarboxylase (biotin covalent bound to Lys residue of apoC) + Malonyl-CoA  (cytosol)
   Genes: F961_RS19300 and F961_RS05350
   MetaNetX MNXR48676

11. L-Lactate dehydrogenase (ubiquinone) (L_LACD2), EC 1.1.2.3
   L-lactate + Ubiquinone-8 -> Pyruvate + Ubiquinol-8  (cytosol)
   Genes: F961_RS22570
   MetaNetX MNXR55668

12. L-Lactate dehydrogenase (menaquinone) (L_LACD3), EC 1.1.2.3
   L-lactate + Menaquinone 8 -> Menaquinol 8 + Pyruvate  (cytosol)
   Genes: F961_RS22570
   MetaNetX MNXR69304

13. Malic Enzyme (NADP) (ME2), EC 1.1.1.40
   L-malate + NADP+ -> CO2 + NADPH + Pyruvate  (cytosol)
   Genes: F961_RS10360
   Rhea 18256; KEGG R00216; MetaNetX MNXR101443

14. phosphoenolpyruvate carboxylase, reversible (PPCr), EC 4.1.1.31
   H+ + Oxaloacetate + phosphate <-> CO2 + H2O + Phosphoenolpyruvate  (cytosol)
   Genes: F961_RS08730
   MetaNetX MNXR4381

15. D-Lactate dehydrogenase irreversible (D_LACD), EC 1.1.2.4, 1.1.2.5
   2 Ferricytochrome c + D-lactate -> 2 Ferrocytochrome C + 2 H+ + Pyruvate  (cytosol)
   Genes: F961_RS22565
   MetaNetX MNXR68632

16. Hydroxyacylglutathione Hydrolase (GLYOX), EC 3.1.2.6
   H2O + (R)-S-lactoylglutathionate(1-) -> Reduced glutathione + H+ + D-lactate  (cytosol)
   Genes: F961_RS11215
   Rhea 25248; KEGG R01736; MetaNetX MNXR100353

17. Lactoylglutathione Lyase (LGTHL), EC 4.4.1.5
   Reduced glutathione + methylglyoxal -> (R)-S-lactoylglutathionate(1-)  (cytosol)
   Genes: F961_RS09955
   Rhea 19072; KEGG R02530; MetaNetX MNXR100355

18. D-lactate dehydrogenase (LDH_D2), EC 1.1.2.4
   D-lactate + Ubiquinone-8 -> Pyruvate + Ubiquinol-8  (cytosol)
   Genes: F961_RS22565
   MetaNetX MNXR69308